One subsystem of AGORA2 Bacillus cereus G9842, a genome-scale metabolic model of Bacillus cereus G9842, version 2.01: 17 reactions and 9 genes.

- L-alanine + H+ + Pimeloyl-CoA <-> 8-Amino-7-oxononanoate + CO2 + CoA in the cytosol. 8-amino-7-oxononanoate synthase (EC 2.3.1.47), no gene assigned.
- 8-Amino-7-oxononanoate + S-Adenosyl-L-methionine <-> S-Adenosyl-4-methylthio-2-oxobutanoate + 7,8-Diaminononanoate in the cytosol. adenosylmethionine-8-amino-7-oxononanoate transaminase (EC 2.6.1.62), encoded by 405531.7.1510.peg or 405531.7.4147.peg.
- ATP + CO2 + 7,8-Diaminononanoate -> ADP + Dethiobiotin + 3 H+ + phosphate in the cytosol. dethiobiotin synthase (EC 6.3.3.3), encoded by 405531.7.4146.peg.
- S-Adenosyl-L-methionine + Dethiobiotin + Sulfur -> Biotin + 5-Deoxyadenosine + H+ + L-methionine in the cytosol. Biotin synthase (EC 2.8.1.6), encoded by 405531.7.4142.peg.
- L-alanine + H+ + Pimeloyl-ACP <-> 8-Amino-7-oxononanoate + acyl carrier protein + CO2 in the cytosol. 8-amino-7-oxononanoate synthase (pimeloyl-ACP) (EC 2.3.1.47), encoded by 6666666.58845.peg.4145.
- Biotinyl-5-AMP + Diphosphate -> ATP + Biotin + H+ in the cytosol. biotin-[acetyl-CoA-carboxylase] ligase, irreversible (EC 6.2.1.11, 6.3.4.9, 6.3.4.10, 6.3.4.11, 6.3.4.15), encoded by 6666666.58845.peg.1439.
- Holocarboxylase (biotin covalent bound to Lys residue of apoC) + ATP + Bicarbonate -> ADP + Carboxybiotin-carboxyl-carrier protein + H+ + phosphate in the cytosol. biotin-carboxyl-carrier-protein:carbon-dioxide ligase (ADP-forming), encoded by 6666666.58845.peg.4220 and 6666666.58845.peg.4219 and 6666666.58845.peg.1439 and 6666666.58845.peg.1439.
- S-Adenosyl-L-methionine + Malonyl-CoA -> S-Adenosyl-L-homocysteine + Malonyl-CoA methyl ester in the cytosol. Malonyl-CoA methyltransferase BioC (EC 2.1.1.197), no gene assigned.
- H+ + Malonyl-[acyl-carrier protein] + Malonyl-CoA methyl ester -> 3-ketoglutaryl-ACP methyl ester + CO2 + CoA in the cytosol. Malonyl-CoA condensation catalyzed by FabH, no gene assigned.
- 3-ketoglutaryl-ACP methyl ester + H+ + NADPH -> 3-hydroxyglutaryl-ACP methyl ester + NADP+ in the cytosol. 3-ketoacyl-ACP-reductase (FabG), no gene assigned.
- 3-hydroxyglutaryl-ACP methyl ester -> Enoylglutaryl-ACP methyl ester + H2O in the cytosol. 3-hydroxyacyl-ACP-dehydratase (FabZ), no gene assigned.
- Enoylglutaryl-ACP methyl ester + H+ + NADPH -> Glutaryl-ACP methyl ester + NADP+ in the cytosol. Enoyl-ACP-reductase (FabI), no gene assigned.
- Glutaryl-ACP methyl ester + H+ + Malonyl-[acyl-carrier protein] -> 3-ketopimeloyl-ACP methyl ester + acyl carrier protein + CO2 in the cytosol. Glutaryl-ACP condensation catalyzed by FabB or FabF, no gene assigned.
- 3-ketopimeloyl-ACP methyl ester + H+ + NADPH -> 3-hydroxypimeloyl-ACP methyl ester + NADP+ in the cytosol. 3-ketoacyl-ACP-reductase (FabG), no gene assigned.
- 3-hydroxypimeloyl-ACP methyl ester -> Enoylpimeloyl-ACP methyl ester + H2O in the cytosol. 3-hydroxyacyl-ACP-dehydratase (FabZ), no gene assigned.
- Enoylpimeloyl-ACP methyl ester + H+ + NADPH -> NADP+ + Pimeloyl-ACP methyl ester in the cytosol. Enoyl-ACP-reductase (FabI), no gene assigned.
- H2O + Pimeloyl-ACP methyl ester -> H+ + methanol + Pimeloyl-ACP in the cytosol. Cleavage of ester from pimeloyl-ACP methyl ester (BioH) (EC 3.1.1.85), encoded by 405531.7.4144_4.peg.

Subsystem: Biotin metabolism